504.11 (emmamglass/Bacterial_Pathogens_GENRE_Database): Ubiquinone and other terpenoid-quinone biosynthesis
Organism: Kingella kingae
20 reactions and 18 genes.
The model file names no subsystems; reactions are grouped by the subsystem or pathway that their identifiers have in BiGG, VMH, KEGG or MetaCyc, so a group may be only a fragment of its pathway.
Gene identifiers with a prefix, such as ccn:H924_05950, appear to be sequence matches in KEGG and can belong to other species.

1. R05614 (rxn32357_c), EC 2.1.1.64
   S-Adenosyl-L-methionine + 2-Octaprenyl-3-methyl-5-hydroxy-6-methoxy-1,4-benzoquinone <-> S-Adenosyl-homocysteine + Ubiquinone-8 + 3 H+  (cytosol)
   Genes: ccn:H924_05950 or kki:KKKWG1_0311

2. S-Adenosyl-L-Methionine:3-(All-Trans-Octaprenyl)Benzene-1,2-Diol 2-O-Methyltransferase (rxn03395_c), EC 2.1.1.222
   2-Octaprenyl-6-hydroxyphenol + S-Adenosyl-L-methionine <-> 2-Octaprenyl-6-methoxyphenol + S-Adenosyl-homocysteine + H+  (cytosol)
   Genes: ccn:H924_05950 or kki:KKKWG1_0311

3. S-Adenosyl-L-Methionine:3-Polyprenylcatechol 1-O-Methyltransferase; (rxn33220_c), EC 2.1.1.-, 2.1.1.222
   3-Polyprenylcatechol + S-Adenosyl-L-methionine <-> 2-Polyprenyl-6-methoxyphenol + S-Adenosyl-homocysteine + H+  (cytosol)
   Genes: ccn:H924_05950 or kki:KKKWG1_0311

4. R08781 (rxn15785_c), EC 2.1.1.114, 2.1.1.64
   2-Polyprenyl-3-methyl-5-hydroxy-6-methoxy-1,4-benzoquinone + S-Adenosyl-L-methionine <-> Q + S-Adenosyl-homocysteine  (cytosol)
   Genes: ccn:H924_05950 or kki:KKKWG1_0311

5. R08774 (rxn15783_c), EC 2.1.1.201
   2-Polyprenyl-6-methoxy-1,4-benzoquinone + S-Adenosyl-L-methionine <-> 2-Polyprenyl-3-methyl-6-methoxy-1,4-benzoquinone + S-Adenosyl-homocysteine + H+  (cytosol)
   Genes: sali:L593_01835 or kki:KKKWG1_0036 or psac:PSM36_0785

6. S-Adenosyl-L-Methione:Demethylmenaquinone Methyltransferase (rxn06831_c), EC 2.1.1.163
   2dmmq7 + S-Adenosyl-L-methionine <-> mql7 + S-Adenosyl-homocysteine + H+  (cytosol)
   Genes: sali:L593_01835 or kki:KKKWG1_0036 or psac:PSM36_0785

7. S-adenosyl-L-methione:demethylmenaquinol methyltransferase (rxn16584_c), EC 2.1.1.163
   Demethylmenaquinol + S-Adenosyl-L-methionine <-> Menaquinol + S-Adenosyl-homocysteine + H+  (cytosol)
   Genes: sali:L593_01835 or kki:KKKWG1_0036 or psac:PSM36_0785

8. Nadh:Menaquinone Oxidoreductase (rxn11156_c), EC 1.6.5.2
   NADH + H+ + mql7 <-> NAD + Menaquinol  (cytosol)
   Genes: dat:HRM2_16600 or esj:SJ05684_b55300

9. rxn03397_c, EC 2.1.1.201
   2-Octaprenyl-6-methoxy-1,4-benzoquinone + S-Adenosyl-L-methionine -> 2-Octaprenyl-3-methyl-6-methoxy-1,4-benzoquinone + S-Adenosyl-homocysteine + H+  (cytosol)
   Genes: sali:L593_01835 or kki:KKKWG1_0036 or psac:PSM36_0785

10. rxn04674 (rxn04674_c), EC 2.1.1.163
   Demethylphylloquinone + S-Adenosyl-L-methionine -> Vitamin K1 + S-Adenosyl-homocysteine + H+  (cytosol)
   Genes: sali:L593_01835 or kki:KKKWG1_0036 or psac:PSM36_0785

11. Nadh:Phylloquinone Oxidoreductase (rxn11994_c), EC 1.6.5.2
   Vitamin K1 + AH2 <-> Phytonadiol + A  (cytosol)
   Genes: dat:HRM2_16600 or esj:SJ05684_b55300

12. 4-hydroxy-3-polyprenylbenzoate carboxy-lyase (rxn33766_c), EC 4.1.1.-
   2-Polyprenylphenol + CO2 <-> 4-Hydroxy-3-polyprenylbenzoate + H+  (cytosol)
   Genes: kki:KKKWG1_1114 or kki:KKKWG1_1683

13. Polyisopentenylpyrolinate:4-hydroxybenzoate nonaprenyltransferase (rxn11643_c), EC 2.5.1.-, 2.5.1.39
   Polyprenyl diphosphate + 4-Hydroxybenzoate <-> PPi + H+ + 4-Hydroxy-3-polyprenylbenzoate  (cytosol)
   Genes: kki:KKKWG1_1480

14. Tyrosine Transaminase (rxn37937_c), EC 2.6.1.1, 2.6.1.5, 2.6.1.57
   2-Oxoglutarate + L-Tyrosine <-> L-Glutamate + p-hydroxyphenylpyruvate  (cytosol)
   Genes: pmut:DPM13_18890 or kki:KKKWG1_0120 or kki:KKKWG1_0453 or kki:KKKWG1_1220

15. 4-Hydroxyphenylpyruvate-Dioxygenase-Rxn.E (rxn37995_c), EC 1.13.11.27
   p-hydroxyphenylpyruvate + O2 -> Homogentisate + CO2  (cytosol)
   Genes: aqs:DKK66_18615 or hyf:DTO96_100901

16. RXN-2562 (rxn23800_c), EC 2.1.1.95
   delta-Tocopherol + S-Adenosyl-L-methionine -> beta-Tocopherol + S-Adenosyl-homocysteine + H+  (cytosol)
   Genes: glj:GKIL_0804

17. S-adenosyl-L-methionine:gamma-tocopherol 5-O-methyltransferase (rxn27334_c), EC 2.1.1.95
   gamma-Tocopherol + S-Adenosyl-L-methionine -> Vitamin E + S-Adenosyl-homocysteine + H+  (cytosol)
   Genes: glj:GKIL_0804

18. rxn03394 (rxn03394_c), EC 1.14.13.-
   NADPH + O2 + H+ + 2-Octaprenylphenol -> 2-Octaprenyl-6-hydroxyphenol + H2O + NADP  (cytosol)
   Genes: kki:KKKWG1_0346

19. 2-polyprenylphenol,NADPH:oxygen oxidoreductase (6-hydroxylating) (rxn32466_c)
   NADPH + O2 + H+ + 2-Polyprenylphenol <-> H2O + NADP + 3-Polyprenylcatechol  (cytosol)
   Genes: kki:KKKWG1_0346

20. All-Trans-Octaprenyl-Diphosphate:4-Hydroxybenzoate 3-Octaprenyltransferase (rxn03893_c), EC 2.5.1.-, 2.5.1.39
   4-Hydroxybenzoate + Farnesylfarnesylgeraniol -> PPi + H+ + 3-Octaprenyl-4-hydroxybenzoate  (cytosol)
   Genes: kki:KKKWG1_1480